Drug metabolism - other enzymes in Neisseria mucosa
Subsystem of 488.146 (emmamglass/PATHGENN), a genome-scale metabolic model of Neisseria mucosa. It holds 5 reactions and 5 genes.
The model file names no subsystems; reactions are grouped by the subsystem or pathway that their identifiers have in BiGG, VMH, KEGG or MetaCyc, so a group may be only a fragment of its pathway.
The model names genes by KEGG entries, such as nsf:FAH66_09895. These are probably homologs, not this organism's own genes.

reaction | equation | compartment | EC | gene rule | PMID
rxn11766_c: 6-Methylthiopurine 5'-Monophosphate Ribonucleotide:Diphosphate Phospho-D-Ribosyltransferase | PRPP + 6-Methylmercaptopurine <=> 6-Methylthioinosine-5'-monophosphate + PPi + H+ | cytosol | 2.4.2.8 | nsf:FAH66_09895 or phx:KGNDJEFE_00594 | -
rxn11765_c: 6-Thioinosine 5'-Monophosphate:Diphosphate Phospho-D-Ribosyltransferase | Mercaptopurine + PRPP <=> 6-Thioinosine 5'-monophosphate + PPi + H+ | cytosol | 2.4.2.8 | nsf:FAH66_09895 or phx:KGNDJEFE_00594 | -
rxn11768_c: 6-thioinosine 5'-monophosphate:NAD+ oxidoreductase | H2O + NAD + 6-Thioinosine 5'-monophosphate <=> 6-Thioxanthine 5'-monophosphate + NADH + H+ | cytosol | 1.1.1.205 | nfv:FAH67_05025 | -
rxn11772_c: 6-Thioxanthine 5'-Monophosphate:L-Glutamine Amido-Ligase (Amp-Forming) | 6-Thioxanthine 5'-monophosphate + H2O + ATP + L-Glutamine <=> 6-Thioguanosine monophosphate + PPi + AMP + L-Glutamate + 3 H+ | cytosol | 6.3.5.2 | nsi:A6J88_05495 or nsf:FAH66_03780 | -
rxn11773_c: 6-Thioguanosine Monophosphate:Diphosphate Phospho-D-Ribosyltransferase | Thioguanine + PRPP <=> 6-Thioguanosine monophosphate + PPi + H+ | cytosol | 2.4.2.8 | nsf:FAH66_09895 or phx:KGNDJEFE_00594 | -

Genes: nsf:FAH66_09895, phx:KGNDJEFE_00594, nsi:A6J88_05495, nsf:FAH66_03780, nfv:FAH67_05025